# Homologous recombination - Geobacillus sp. C56-T3
KEGG pathway gct03440
Organism: Geobacillus sp. C56-T3 (Prokaryotes > Bacteria > Bacilli > Geobacillus)
Genes are placed on KEGG's reference pathway by orthology. The organism may not use every step.
Class: Genetic Information Processing > Replication and repair

Homologous recombination (HR) is essential for the accurate repair of DNA double-strand breaks (DSBs), potentially lethal lesions. HR takes place in the late S-G2 phase of the cell cycle and involves the generation of a single-stranded region of DNA, followed by strand invasion, formation of a Holliday junction, DNA synthesis using the intact strand as a template, branch migration and resolution. It is investigated that RecA/Rad51 family proteins play a central role. The breast cancer susceptibility protein Brca2 and the RecQ helicase BLM (Bloom syndrome mutated) are tumor suppressors that maintain genome integrity, at least in part, through HR.

Genes:
  GC56T3_0911: single-stranded-DNA-specific exonuclease RecJ [K07462; EC 3.1.-.-]
  GC56T3_0252: single-strand binding protein [K03111]
  GC56T3_3203: single-strand binding protein [K03111]
  GC56T3_3463: single-strand binding protein [K03111]
  GC56T3_0004: DNA replication and repair protein RecF [K03629]
  GC56T3_1004: DNA repair protein RecO [K03584]
  GC56T3_0018: recombination protein RecR [K06187]
  GC56T3_2256: recA protein [K03553]
  GC56T3_0763: DNA polymerase I [K02335; EC 2.7.7.7]
  GC56T3_0900: Holliday junction DNA helicase RuvA [K03550]
  GC56T3_0901: Holliday junction DNA helicase RuvB [K03551; EC 5.6.2.4]
  GC56T3_0256: hypothetical protein [K01159; EC 3.1.21.10]
  GC56T3_2368: ATP-dependent DNA helicase RecG [K03655; EC 5.6.2.4]
  GC56T3_0930: helicase, RecD/TraA family [K03581; EC 3.1.11.5]
  GC56T3_0749: DNA polymerase III, alpha subunit [K02337; EC 2.7.7.7]
  GC56T3_2295: DNA polymerase III, alpha subunit [K03763; EC 2.7.7.7]
  GC56T3_0002: DNA polymerase III, beta subunit [K02338; EC 2.7.7.7]
  GC56T3_0016: DNA polymerase III, subunits gamma and tau [K02343; EC 2.7.7.7]
  GC56T3_0977: DNA polymerase III, delta subunit [K02340; EC 2.7.7.7]
  GC56T3_0024: DNA polymerase III, delta prime subunit [K02341; EC 2.7.7.7]
  GC56T3_2091: Exonuclease RNase T and DNA polymerase III [K02342; EC 2.7.7.7]
  GC56T3_2384: primosomal protein N' [K04066; EC 5.6.2.4]
